Alternate Carbon Metabolism in an organism or community that the file does not name
Subsystem of SRR9220163.asm1 (Gibbons-Lab/2021_microbiome_course_data), a genome-scale metabolic model of an organism or community that the file does not name. It holds 104 reactions and 90 genes.
The model file names no subsystems; reactions are grouped by the subsystem or pathway that their identifiers have in BiGG, VMH, KEGG or MetaCyc, so a group may be only a fragment of its pathway.

- (S)-Propane-1,2-diol [extracellular space] ⇌ (S)-Propane-1,2-diol [cytosol]. S-Propane-1,2-diol facilitated transport, encoded by k141_1_8. MetaNetX MNXR94684.
- 1,4-alpha-D-glucan → Maltohexaose in the periplasm. Alpha-amylase (periplasm), encoded by k141_30_16. MetaNetX MNXR95153.
- Arbutin 6-phosphate + H2O → D-Glucose 6-phosphate + Hydroquinone in the cytosol. Arbutin 6-phosphate glucohydrolase (EC 3.2.1.86), encoded by k141_15_247 or k141_47_10 or k141_47_11 or (k141_47_10 and k141_47_11). MetaNetX MNXR95165.
- D-Glucose 1-phosphate ⇌ D-Glucose 6-phosphate in the cytosol. Phosphoglucomutase (EC 5.4.2.2, 5.4.2.5, 5.4.2.8), encoded by k141_15_6 or k141_34_14 or k141_40_21 or k141_47_14. KEGG R08639; MetaNetX MNXR102548.
- N-acetylmuramate 6-phosphate + H2O → N-Acetyl-D-glucosamine 6-phosphate + D-Lactate in the cytosol. N-acetylmuramate 6-phosphate hydrolase (EC 4.2.1.126), encoded by k141_15_293. Rhea 26410, 26411; KEGG R08555; MetaNetX MNXR95273.
- N-Acetyl-D-glucosamine 6-phosphate + H2O → Acetate + D-Glucosamine 6-phosphate in the cytosol. N-acetylglucosamine-6-phosphate deacetylase (EC 3.5.1.25), encoded by k141_49_6. Rhea 22936, 22937; KEGG R02059; MetaNetX MNXR95528.
- D-Glucosamine 6-phosphate + H2O → D-Fructose 6-phosphate + Ammonium in the cytosol. Glucosamine-6-phosphate deaminase (EC 3.5.99.6), encoded by k141_43_21. KEGG R00765; MetaNetX MNXR99905.
- Allulose 6-phosphate ⇌ D-Fructose 6-phosphate in the cytosol. Allulose 6-phosphate epimerase (EC 5.1.3.-), encoded by k141_15_104. KEGG R09031; MetaNetX MNXR95774.
- D-Fructose 6-phosphate + H2O → D-Fructose + Phosphate in the cytosol. D-fructose 6-phosphate phosphatase, encoded by k141_20_8 or k141_33_78. MetaNetX MNXR99077.
- ATP + D-Fructose → ADP + D-Fructose 6-phosphate + H+ in the cytosol. Hexokinase (D-fructose:ATP) (EC 2.7.1.1, 2.7.1.4), encoded by k141_15_161 or k141_15_57 or k141_1_57 or k141_33_33. KEGG R00867; MetaNetX MNXR100614.
- D-Mannose 6-phosphate ⇌ D-Fructose 6-phosphate in the cytosol. Mannose-6-phosphate isomerase (EC 5.3.1.8), encoded by k141_15_160. KEGG R01819; MetaNetX MNXR101382.
- Nicotinamide adenine dinucleotide + D-Sorbitol 6-phosphate ⇌ D-Fructose 6-phosphate + H+ + Nicotinamide adenine dinucleotide - reduced in the cytosol. Sorbitol-6-phosphate dehydrogenase (EC 1.1.1.140), encoded by k141_28_40 or k141_30_158. Rhea 19837, 19838; KEGG R05607; MetaNetX MNXR104285.
- N-Acetyl-D-mannosamine 6-phosphate ⇌ N-Acetyl-D-glucosamine 6-phosphate in the cytosol. N-acetylmannosamine 6-phosphate epimerase (EC 5.1.3.9), encoded by k141_15_241. Rhea 25257, 25258; KEGG R02087; MetaNetX MNXR95804.
- Adenosine + H2O → Adenine + D-Ribose in the cytosol. Adenosine hydrolase (EC 3.2.2.1, 3.2.2.7, 3.2.2.8), encoded by k141_33_55. Rhea 18669, 18670; KEGG R01245; MetaNetX MNXR95459.
- ATP + D-Ribose → ADP + H+ + Alpha-D-Ribose 5-phosphate in the cytosol. Ribokinase (EC 2.7.1.15), encoded by k141_15_161 or k141_48_35. MetaNetX MNXR103431.
- Alpha-D-Ribose 1-phosphate ⇌ Alpha-D-Ribose 5-phosphate in the cytosol. Phosphopentomutase (EC 5.4.2.2, 5.4.2.7), encoded by k141_15_6 or k141_28_134 or k141_40_21 or k141_47_14. MetaNetX MNXR103115.
- H2O + Alpha-D-Ribose 5-phosphate → Phosphate + D-Ribose in the cytosol. Ribose 5-phosphate phosphatase, encoded by k141_20_8 or k141_33_78. MetaNetX MNXR103410.
- Butanol + Nicotinamide adenine dinucleotide ⇌ Butanal + H+ + Nicotinamide adenine dinucleotide - reduced in the cytosol. Alcohol dehydrogenase (butanol) (EC 1.1.1.-), encoded by k141_56_33. Rhea 33199, 33200; KEGG R03544; MetaNetX MNXR95728.
- Butanal + H2O + Nicotinamide adenine dinucleotide → Butyrate (n-C4:0) + 2 H+ + Nicotinamide adenine dinucleotide - reduced in the cytosol. Aldehyde dehydrogenase (butanal, NAD), encoded by k141_1_20. MetaNetX MNXR95755.
- H2O + Nicotinamide adenine dinucleotide + Phenylacetaldehyde ⇌ 2 H+ + Nicotinamide adenine dinucleotide - reduced + Phenylacetic acid in the cytosol. Aldehyde dehydrogenase (phenylacetaldehyde, NAD) (EC 1.2.1.39, 1.2.1.5), encoded by k141_1_20. Rhea 21392, 21393; KEGG R02536; MetaNetX MNXR95743.
- ATP + Coenzyme A + Phenylacetic acid → AMP + Phenylacetyl-CoA + Diphosphate in the cytosol. Phenylacetate-CoA ligase (EC 6.2.1.30), no gene assigned. Rhea 20956, 20957; KEGG R02539; MetaNetX MNXR102315.
- D-Allose + ATP → ADP + D-Allose 6-phosphate + H+ in the cytosol. Allose kinase (EC 2.7.1.55), no gene assigned. KEGG R03576; MetaNetX MNXR95765.
- D-Allose 6-phosphate ⇌ Allulose 6-phosphate in the cytosol. Allose 6-phosphate isomerase (EC 5.3.1.6), encoded by k141_47_154. Rhea 28430, 28431; KEGG R09030; MetaNetX MNXR95766.
- Allantoate + 2 H2O + 2 H+ → CO2 + 2 Ammonium + (-)-Ureidoglycolate in the cytosol. Allantoate amidohydrolase (EC 3.5.3.9), no gene assigned. Rhea 32279, 32280; MetaNetX MNXR95768.
- N-Acetyl-D-mannosamine + ATP → N-Acetyl-D-mannosamine 6-phosphate + ADP + H+ in the cytosol. N-acetyl-D-mannosamine kinase (EC 2.7.1.60), encoded by k141_33_33 or k141_3_85. Rhea 25253, 25254; KEGG R02705; MetaNetX MNXR95805.
- D Arabinose ⇌ D-Ribulose in the cytosol. L-fucose isomerase (EC 5.3.1.3), encoded by k141_15_107. Rhea 13849, 13850; KEGG R01577; MetaNetX MNXR95909.
- L-Arginine + H2O → L-Citrulline + Ammonium in the cytosol. Arginine deiminase (EC 3.5.3.6), encoded by k141_3_108. Rhea 19597, 19598; KEGG R00552; MetaNetX MNXR95941.
- L-ascorbate-6-phosphate + H2O → 3-keto-L-gulonate-6-phosphate + H+ in the cytosol. L-ascorbate 6-phosphate lactonase (EC 3.1.1.-), encoded by k141_49_8. Rhea 28803, 28804; KEGG R07677; MetaNetX MNXR138067.
- 3-keto-L-gulonate-6-phosphate + H+ → CO2 + L-Xylulose 5-phosphate in the cytosol. 3-keto-L-gulonate 6-phosphate decarboxylase (EC 4.1.1.85), encoded by k141_49_12. Rhea 14353, 14354; KEGG R07125; MetaNetX MNXR100935.
- L-Xylulose 5-phosphate → L-Ribulose 5-phosphate in the cytosol. L-xylulose 5-phosphate 3-epimerase (EC 5.-.-.-, 5.1.3.22), encoded by k141_49_13. Rhea 18497, 18498; KEGG R03244; MetaNetX MNXR105224.
- L-Ribulose 5-phosphate ⇌ D-Xylulose 5-phosphate in the cytosol. L-ribulose-phosphate 4-epimerase (EC 5.1.3.4), encoded by k141_49_14 or k141_51_22. Rhea 22368, 22369; KEGG R05850; MetaNetX MNXR103434.
- 6-Phospho-beta-D-glucosyl-(1,4)-D-glucose + H2O → D-Glucose 6-phosphate + D-Glucose in the cytosol. 6-phospho-beta-glucosidase, encoded by k141_47_10 or k141_47_11 or k141_6_30. MetaNetX MNXR96242.
- Cytidine + H2O → Cytosine + D-Ribose in the cytosol. Cytidine hydrolase (EC 3.2.2.3, 3.2.2.8), encoded by k141_33_55. Rhea 27958, 27959; KEGG R02137; MetaNetX MNXR97040.
- 2,3-diaminopropionate + H2O + H+ → 2 Ammonium + Pyruvate in the cytosol. 2,3-diaminopropionate amonnia lyase (EC 4.3.1.15), no gene assigned. Rhea 22084, 22085; KEGG R00195; MetaNetX MNXR97138.
- Diacetylchitobiose-6-phosphate + H2O → N-Acetyl-D-glucosamine 6-phosphate + N-Acetyl-D-glucosamine in the cytosol. Diacetylchitobiose-6-phosphate hydrolase, encoded by k141_47_10. MetaNetX MNXR96671.
- Dihydroxyacetone + Phosphoenolpyruvate → Dihydroxyacetone phosphate + Pyruvate in the cytosol. Dihydroxyacetone phosphotransferase (EC 2.7.1.121), encoded by (k141_34_3 and k141_34_4) or (k141_16_7 and k141_16_8 and k141_34_3 and k141_34_4) or (k141_16_7 and k141_16_8 and k141_34_2 and k141_34_3 and k141_34_4). Rhea 18381, 18382; KEGG R01012; MetaNetX MNXR97364.
- L-Fuculose 1-phosphate ⇌ Dihydroxyacetone phosphate + L-Lactaldehyde in the cytosol. L-fuculose 1-phosphate aldolase (EC 4.1.2.17), encoded by k141_15_106. Rhea 12933, 12934; KEGG R02262; MetaNetX MNXR99470.
- Glycerol 3-phosphate + Nicotinamide adenine dinucleotide phosphate ⇌ Dihydroxyacetone phosphate + H+ + Nicotinamide adenine dinucleotide phosphate - reduced in the cytosol. Glycerol-3-phosphate dehydrogenase (NADP) (EC 1.1.1.94), encoded by k141_33_7 or k141_6_79. Rhea 11096, 11097; KEGG R00844; MetaNetX MNXR99877.
- L-Rhamnulose 1-phosphate ⇌ Dihydroxyacetone phosphate + L-Lactaldehyde in the cytosol. Rhamnulose-1-phosphate aldolase (EC 4.1.2.19), encoded by k141_15_108. Rhea 19689, 19690; KEGG R02263; MetaNetX MNXR104043.
- D-Tagatose 1,6-biphosphate ⇌ Dihydroxyacetone phosphate + Glyceraldehyde 3-phosphate in the cytosol. Tagatose-bisphosphate aldolase (EC 4.1.2.40), encoded by k141_15_222 or k141_28_117 or k141_33_153. Rhea 22948, 22949; KEGG R01069; MetaNetX MNXR104798.
- Glyceraldehyde 3-phosphate + H2O → D-Glyceraldehyde + Phosphate in the cytosol. Glyceraldehyde-3-phosphate phosphatase, encoded by k141_20_8.
- D-Glyceraldehyde + H+ + Nicotinamide adenine dinucleotide - reduced ⇌ Glycerol + Nicotinamide adenine dinucleotide in the cytosol. Alcohol dehydrogenase (glycerol) (EC 1.1.1.21, 1.1.1.72), encoded by k141_15_330 or k141_56_33 or k141_56_67. Rhea 30027, 30028; KEGG R01036; MetaNetX MNXR95709.
- ATP + Glycerol → ADP + Glycerol 3-phosphate + H+ in the cytosol. Glycerol kinase (EC 2.7.1.30), encoded by k141_1_6 or k141_51_110. Rhea 21644, 21645; KEGG R00847; MetaNetX MNXR100348.
- Glycerol 3-phosphate + H2O → Glycerol + Phosphate in the cytosol. Glycerol-3-phosphatase (EC 3.1.3.2, 3.1.3.21), encoded by k141_6_103. KEGG R00841; MetaNetX MNXR99894.
- H2O + L-Lactaldehyde + Nicotinamide adenine dinucleotide → 2 H+ + L-Lactate + Nicotinamide adenine dinucleotide - reduced in the cytosol. Lactaldehyde dehydrogenase (EC 1.2.1.22), encoded by k141_1_20. Rhea 14277, 14278; KEGG R01446; MetaNetX MNXR101018.
- ATP + Deoxyribose → 2-Deoxy-D-ribose 5-phosphate + ADP + H+ in the cytosol. Deoxyribokinase (EC 2.7.1.15), encoded by k141_15_161 or k141_48_35. KEGG R02750; MetaNetX MNXR97781.
- 2-Deoxy-D-ribose 5-phosphate → Acetaldehyde + Glyceraldehyde 3-phosphate in the cytosol. Deoxyribose-phosphate aldolase (EC 4.1.2.4), encoded by k141_28_140. Rhea 12821, 12822; KEGG R01066; MetaNetX MNXR97787.
- Acetaldehyde + H2O + Nicotinamide adenine dinucleotide → Acetate + 2 H+ + Nicotinamide adenine dinucleotide - reduced in the cytosol. Aldehyde dehydrogenase (acetaldehyde, NAD) (EC 1.2.1.3, 1.2.1.5), encoded by k141_1_20. Rhea 25294, 25295; KEGG R00710; MetaNetX MNXR95749.
- Acetaldehyde + H2O + Nicotinamide adenine dinucleotide phosphate → Acetate + 2 H+ + Nicotinamide adenine dinucleotide phosphate - reduced in the cytosol. Aldehyde dehydrogenase (acetaldehyde, NADP) (EC 1.2.1.-, 1.2.1.4, 1.2.1.5), encoded by k141_1_20 or k141_9_34. Rhea 25298, 25299; KEGG R00711; MetaNetX MNXR95750.
- 2-Deoxy-D-ribose 1-phosphate ⇌ 2-Deoxy-D-ribose 5-phosphate in the cytosol. Phosphopentomutase 2 (deoxyribose) (EC 5.4.2.7), encoded by k141_28_134. Rhea 25205, 25206; KEGG R02749; MetaNetX MNXR103116.
- D-Fructose 1-phosphate + H2O → D-Fructose + Phosphate in the cytosol. D-fructose 1-phosphate phosphatase, encoded by k141_20_8 or k141_33_78.
- L-Fucose ⇌ L-fuculose in the cytosol. L-fucose isomerase (EC 5.3.1.3), encoded by k141_15_107. MetaNetX MNXR99468.
- ATP + L-fuculose → ADP + L-Fuculose 1-phosphate + H+ in the cytosol. L-fuculokinase (EC 2.7.1.51), no gene assigned. Rhea 12376, 12377; KEGG R03241; MetaNetX MNXR99469.
- H2O + Sucrose 6-phosphate → D-Fructose + D-Glucose 6-phosphate in the cytosol. Beta-fructofuranosidase (EC 3.2.1.26), encoded by k141_48_86. KEGG R03921; MetaNetX MNXR99590.
- ATP + D-Fructose 1-phosphate → ADP + D-Fructose 1,6-bisphosphate + H+ in the cytosol. Fructose-1-phosphate kinase (EC 2.7.1.56), encoded by k141_15_21 or k141_15_223 or k141_48_35. Rhea 14213, 14214; MetaNetX MNXR99652.
- H2O + Melibiose → D-Galactose + D-Glucose in the cytosol. A-galactosidase (melibiose) (EC 3.2.1.22), encoded by k141_15_43 or k141_30_16. MetaNetX MNXR138470.
- ATP + D-Galactose ⇌ ADP + Alpha-D-Galactose 1-phosphate + H+ in the cytosol. Galactokinase (EC 2.7.1.6), encoded by k141_40_42 or k141_56_28. Rhea 13553, 13554; KEGG R01092; MetaNetX MNXR99985.
- Gamma-glutamyl-gamma aminobutyric acid + H2O → 4-Aminobutanoate + L-Glutamate in the cytosol. Gamma-glutamyl-gamma-aminobutyric acid hydrolase (EC 3.5.1.94), encoded by k141_33_92. Rhea 19737, 19738; KEGG R07419; MetaNetX MNXR100114.
- ATP + L-Glutamate + Putrescine → ADP + Gamma-glutamyl-putrescine + H+ + Phosphate in the cytosol. Gamma glutamyl putrescine synthase (EC 6.3.1.11), encoded by k141_33_164. MetaNetX MNXR100132.
- Gamma-glutamyl-putrescine + H2O + O2 → Gamma-glutamyl-gamma-butyraldehyde + Hydrogen peroxide + Ammonium in the cytosol. Gamma glutamyl putrescine oxidase, no gene assigned. MetaNetX MNXR100131.
- Galactitol 1-phosphate + Nicotinamide adenine dinucleotide ⇌ H+ + Nicotinamide adenine dinucleotide - reduced + D-Tagatose 6-phosphate in the cytosol. Galactitol-1-phosphate dehydrogenase (EC 1.1.1.251), encoded by k141_48_12. KEGG R05571; MetaNetX MNXR100275.
- ATP + D-Tagatose 6-phosphate → ADP + H+ + D-Tagatose 1,6-biphosphate in the cytosol. Phosphofructokinase (EC 2.7.1.11, 2.7.1.144, 2.7.1.56), encoded by k141_15_21 or k141_15_223 or k141_16_51. Rhea 12420, 12421; KEGG R03236; MetaNetX MNXR102509.
- (3S)-3-Hydroxyadipyl-CoA + Nicotinamide adenine dinucleotide ⇌ H+ + Nicotinamide adenine dinucleotide - reduced + 3-Oxoadipyl-CoA in the cytosol. 3-hydroxyadipyl-CoA dehydrogenase (NAD+) (EC 1.1.1.157, 1.1.1.35), no gene assigned. Rhea 34851, 34852; KEGG R06941; MetaNetX MNXR100555.
- H+ + Hydroxypyruvate + Nicotinamide adenine dinucleotide - reduced → (R)-Glycerate + Nicotinamide adenine dinucleotide in the cytosol. Hydroxypyruvate reductase (NADH) (EC 1.1.1.26, 1.1.1.29, 1.1.1.81), encoded by k141_48_13 or k141_51_13 or k141_54_7. Rhea 17905, 17906; KEGG R01388; MetaNetX MNXR100325.
- 2-Hydroxy-3-oxopropanoate + H+ + Nicotinamide adenine dinucleotide - reduced ⇌ (R)-Glycerate + Nicotinamide adenine dinucleotide in the cytosol. Tartronate semialdehyde reductase (EC 1.1.1.60), encoded by k141_16_11. Rhea 18845, 18846; KEGG R01745; MetaNetX MNXR100682.
- Myo-Inositol + O2 ⇌ D-Glucuronate + H2O + H+ in the cytosol. Myo-Inositol:oxygen oxidoreductase (EC 1.13.99.1), no gene assigned. Rhea 23696, 23697; KEGG R01184; MetaNetX MNXR100839.
- D-Glucuronate ⇌ D-Fructuronate in the cytosol. Glucuronate isomerase (D-glucuronate) (EC 5.3.1.12), no gene assigned. Rhea 13049, 13050; KEGG R01482; MetaNetX MNXR100468.
- D-Mannonate + Nicotinamide adenine dinucleotide ⇌ D-Fructuronate + H+ + Nicotinamide adenine dinucleotide - reduced in the cytosol. Mannonate oxidoreductase (EC 1.1.1.57), no gene assigned. Rhea 15729, 15730; KEGG R02454; MetaNetX MNXR101389.
- H2O + Lactose → D-Galactose + D-Glucose in the cytosol. B-galactosidase (EC 3.2.1.108, 3.2.1.23), encoded by k141_15_44 or k141_15_55. Rhea 10076, 10077; KEGG R01100, R06114; MetaNetX MNXR101000.
- H2O + Lactose → D-Galactose + D-Glucose in the periplasm. B-galactosidase (EC 3.2.1.108, 3.2.1.23), encoded by k141_15_55. Rhea 10076, 10077; KEGG R01100, R06114; MetaNetX MNXR101000.
- H2O + 2(alpha-D-Mannosyl-6-phosphate)-D-glycerate → (R)-Glycerate + D-Mannose 6-phosphate in the cytosol. 2-O-alpha-mannosyl-6-phosphate-D-glycerate hydrolase (EC 3.2.1.170), encoded by k141_1_56. KEGG R09645; MetaNetX MNXR101397.
- H2O + D-Mannose 6-phosphate → D-Mannose + Phosphate in the cytosol. Mannose 6-phosphate phosphatase, encoded by k141_20_8 or k141_33_78. Rhea 28554, 28555; MetaNetX MNXR101671.
- ATP + D-Mannose → ADP + H+ + D-Mannose 6-phosphate in the cytosol. Hexokinase (D-mannose:ATP) (EC 2.7.1.1, 2.7.1.7), encoded by k141_33_33. Rhea 11028, 11029; KEGG R01326; MetaNetX MNXR95795.
- D-Mannose 1-phosphate ⇌ D-Mannose 6-phosphate in the cytosol. Phosphomannomutase (EC 5.4.2.8), encoded by k141_15_6 or k141_40_21 or k141_47_14. Rhea 11140, 11141; KEGG R01818; MetaNetX MNXR101729.
- H2O + Maltoheptaose → D-Glucose + Maltohexaose in the cytosol. Maltodextrin glucosidase (maltoheptaose) (EC 3.2.1.20), encoded by k141_30_16 or k141_45_68. MetaNetX MNXR101623.
- H2O + Maltohexaose → D-Glucose + Maltopentaose in the cytosol. Maltodextrin glucosidase (maltohexaose) (EC 3.2.1.20), encoded by k141_30_16 or k141_45_68. MetaNetX MNXR101622.
- H2O + Maltopentaose → D-Glucose + Maltotetraose in the cytosol. Maltodextrin glucosidase (maltopentaose) (EC 3.2.1.20, 3.2.1.74), encoded by k141_30_16 or k141_45_68. MetaNetX MNXR101621.
- H2O + Maltotetraose → D-Glucose + Maltotriose in the cytosol. Maltodextrin glucosidase (maltotetraose), encoded by k141_30_16 or k141_45_68. MetaNetX MNXR101620.
- H2O + Maltotriose → D-Glucose + Maltose in the cytosol. Maltodextrin glucosidase (maltotriose) (EC 3.2.1.20), encoded by k141_30_16 or k141_45_68. MetaNetX MNXR101619.
- Trehalose ⇌ Maltose in the cytosol. Maltose trehalose isomerase (EC 5.4.99.16), encoded by k141_34_42 or k141_45_68. Rhea 15145, 15146; KEGG R01557, R06218; MetaNetX MNXR101757.
- D-Mannonate → 2-Dehydro-3-deoxy-D-gluconate + H2O in the cytosol. D-mannonate hydrolyase (EC 4.2.1.8), no gene assigned. Rhea 20097, 20098; KEGG R05606; MetaNetX MNXR138624.
- 2-Dehydro-3-deoxy-D-gluconate + ATP → 2-Dehydro-3-deoxy-D-gluconate 6-phosphate + ADP + H+ in the cytosol. 2-dehydro-3-deoxygluconokinase (EC 2.7.1.178, 2.7.1.45), encoded by k141_15_255. Rhea 14797, 14798; KEGG R01541; MetaNetX MNXR138209.
- 2-Oxobutanoate + Coenzyme A → Formate + Propanoyl-CoA in the cytosol. 2-Oxobutanoate formate lyase (EC 2.3.1.54), encoded by k141_48_131 or k141_48_132 or (k141_48_131 and k141_48_132). Rhea 28054, 28055; KEGG R06987; MetaNetX MNXR102135.
- Nicotinamide adenine dinucleotide phosphate + Propanoyl-CoA ⇌ H+ + Nicotinamide adenine dinucleotide phosphate - reduced + Propenoyl-CoA in the cytosol. Propanoyl-CoA:NADP+ 2-oxidoreductase (EC 1.3.1.-, 1.3.1.84), encoded by k141_15_330. Rhea 26454, 26455; KEGG R00919; MetaNetX MNXR102415.
- Phosphate + Propanoyl-CoA → Coenzyme A + Propanoyl phosphate in the cytosol. Phosphate acetyltransferase (EC 2.3.1.222, 2.3.1.8), encoded by k141_15_312. Rhea 28046, 28047; KEGG R00921; MetaNetX MNXR102416.
- ADP + Propanoyl phosphate ⇌ ATP + Propionate (n-C3:0) in the cytosol. Propionate kinase (EC 2.7.2.15), encoded by k141_58_3. MetaNetX MNXR95897.
- 2-Phosphoglycolate + H2O → Glycolate + Phosphate in the cytosol. Phosphoglycolate phosphatase (EC 3.1.3.18), encoded by k141_20_8 or k141_34_14 or k141_6_103. Rhea 14369, 14370; KEGG R01334; MetaNetX MNXR102543.
- Glycolate + Ubiquinone-8 → Glyoxylate + Ubiquinol-8 in the cytosol. Glycolate oxidase, encoded by k141_33_107. MetaNetX MNXR100339.
- Glycolate + Menaquinone 8 → Glyoxylate + Menaquinol 8 in the cytosol. Glycolate oxidase, encoded by k141_33_107. MetaNetX MNXR100340.
- 2-Demethylmenaquinone 8 + Glycolate → 2-Demethylmenaquinol 8 + Glyoxylate in the cytosol. Glycolate oxidase, encoded by k141_33_107. MetaNetX MNXR100341.
- H+ + D-Lactaldehyde + Nicotinamide adenine dinucleotide phosphate - reduced → (R)-Propane-1,2-diol + Nicotinamide adenine dinucleotide phosphate in the cytosol. Propane-1,2-diol:NADP+ 1-oxidoreductase (EC 1.1.1), encoded by k141_3_122 or k141_48_53. MetaNetX MNXR103108.
- L-Rhamnose ⇌ L-Rhamnulose in the cytosol. L-rhamnose isomerase (EC 5.3.1.14), no gene assigned. Rhea 23160, 23161; KEGG R02437; MetaNetX MNXR104038.
- ATP + L-Rhamnulose → ADP + H+ + L-Rhamnulose 1-phosphate in the cytosol. Rhamnulokinase (EC 2.7.1.5), encoded by k141_15_108. Rhea 20117, 20118; KEGG R03014; MetaNetX MNXR104039.
- H2O + D-Ribulose 5-phosphate → Phosphate + D-Ribulose in the cytosol. Ribulose-5-Phosphate Phosphatase, encoded by k141_20_8.
- H2O + Sucrose → D-Fructose + D-Glucose in the cytosol. Sucrose hydrolyzing enzyme (EC 2.4.1.10, 2.4.1.4, 2.4.1.9, 3.2.1.10, 3.2.1.20, 3.2.1.26, 3.2.1.48), encoded by k141_30_60 or k141_45_68 or k141_48_86. KEGG R00801, R06087; MetaNetX MNXR104638.
- H2O + Alpha,alpha'-Trehalose 6-phosphate → D-Glucose 6-phosphate + D-Glucose in the cytosol. Trehalose-6-phosphate hydrolase (EC 3.2.1.122, 3.2.1.93), encoded by k141_34_42 or k141_45_68. Rhea 23008, 23009; KEGG R00837, R06113; MetaNetX MNXR104925.
- H2O + UDP-N-acetyl-D-glucosamine → N-Acetyl-D-glucosamine 1-phosphate + 2 H+ + UMP in the periplasm. UDP-N-acetyl-D-glucosamine pyrophosphohydrolase (periplasm) (EC 3.6.1.45), encoded by k141_15_267. MetaNetX MNXR105020.
- N-Acetyl-D-glucosamine 1-phosphate + H2O → N-Acetyl-D-glucosamine + Phosphate in the periplasm. N-acetyl-D-glucosamine 1-phosphatase (periplasm) (EC 3.1.3.10), no gene assigned. MetaNetX MNXR95245.
- UDPglucose ⇌ UDPgalactose in the cytosol. UDPglucose 4-epimerase (EC 5.1.3.2), encoded by k141_3_91 or k141_47_31 or k141_54_16. Rhea 22168, 22169; KEGG R00291; MetaNetX MNXR143428.
- H2O + Uridine → D-Ribose + Uracil in the cytosol. Uridine hydrolase (EC 3.2.2.3), encoded by k141_33_55. Rhea 15577, 15578; KEGG R01080; MetaNetX MNXR105161.
- ATP + D-Xylulose → ADP + H+ + D-Xylulose 5-phosphate in the cytosol. Xylulokinase (EC 2.7.1.17), encoded by k141_51_110. Rhea 10964, 10965; KEGG R01639; MetaNetX MNXR105255.
- 5-Dehydro-D-gluconate + H+ + Nicotinamide adenine dinucleotide phosphate - reduced → D-Gluconate + Nicotinamide adenine dinucleotide phosphate in the cytosol. 5-dehydro-D-gluconate reductase (EC 1.1.1.69), encoded by k141_3_133. Rhea 23936, 23937; KEGG R01740; MetaNetX MNXR95065.
- D-Gluconate + Nicotinamide adenine dinucleotide ⇌ 5-Dehydro-D-gluconate + H+ + Nicotinamide adenine dinucleotide - reduced in the cytosol. 5-keto-D-gluconate 5-reductase, encoded by k141_3_133.
- ATP + D-Gluconate → 6-Phospho-D-gluconate + ADP + H+ in the cytosol. Gluconokinase (EC 2.7.1.12), encoded by k141_51_110. Rhea 19433, 19434; KEGG R01737; MetaNetX MNXR100390.